One subsystem of Path2Models BMID000000142500, a genome-scale metabolic model of Streptococcus pyogenes A20: 12 reactions and 17 genes.
The model assigns no subsystems; reactions are grouped by the KEGG pathway of their KEGG reaction, so a group may be only a fragment of its pathway. Arrows are two-way because the pipeline did not curate directions.

reaction | equation | compartment | EC | gene rule | PMID
acetyl-CoA:acetoacetyl-CoA C-acetyltransferase (thioester-hydrolysing, carboxymethyl-forming) | H(+) + CoA + (3S)-3-hydroxy-3-methylglutaryl-CoA(5-) ⇌ acetoacetyl-CoA(4-) + H2O + acetyl-CoA(4-) | intracellular | 2.3.3.10, 4.1.3.5 | A20_0728c | -
Acetyl-CoA:acetyl-CoA C-acetyltransferase | CoA + acetoacetyl-CoA(4-) ⇌ 2 acetyl-CoA(4-) | intracellular | 2.3.1.16, 2.3.1.9 | A20_0168 or A20_0477 or A20_1387 | -
Acetyl-CoA:formate C-acetyltransferase | CoA + pyruvate ⇌ acetyl-CoA(4-) + formate | intracellular | 1.97.1.4, 2.3.1.54 | A20_1617 or A20_1788c or A20_0794 or A20_0795 or A20_0796 or A20_0797 | -
Butanoyl-CoA:acetate CoA-transferase | acetyl-CoA(4-) + butyrate ⇌ butanoyl-CoA + acetate | intracellular | 2.8.3.8 | A20_0169 or A20_1388 | -
butanal:NAD+ oxidoreductase (CoA-acylating) | H(+) + NADH(2-) + butanoyl-CoA ⇌ butanal + CoA + NAD(+) | intracellular | 1.2.1.10, 1.2.1.57 | A20_0072 | -
(R)-3-Hydroxybutanoate:NAD+ oxidoreductase | (R)-3-hydroxybutanoate + NAD(+) ⇌ H(+) + NADH(2-) + acetoacetate | intracellular | 1.1.1.30 | A20_1390 | -
Succinate-semialdehyde:NAD+ oxidoreductase | 2 H(+) + NADH(2-) + succinate(2-) ⇌ 4-oxobutanoate + H2O + NAD(+) | intracellular | 1.2.1.16, 1.2.1.24 | A20_0830 | -
(R,R)-Butane-2,3-diol:NAD+ oxidoreductase | H(+) + NADH(2-) + (R)-acetoin ⇌ (R,R)-butane-2,3-diol + NAD(+) | intracellular | 1.1.1.4 | A20_0576 or A20_0577 | -
(R)-Acetoin:NAD+ oxidoreductase | H(+) + NADH(2-) + butane-2,3-dione ⇌ (R)-acetoin + NAD(+) | intracellular | 1.1.1.303, 1.1.1.4, 1.1.1.5 | A20_0576 or A20_0577 | -
Succinate-semialdehyde:NADP+ oxidoreductase | 2 H(+) + succinate(2-) + NADPH ⇌ 4-oxobutanoate + H2O + NADP(+) | intracellular | 1.2.1.16, 1.2.1.79 | A20_0830 | -
Butanoate:CoA ligase (AMP-forming) | diphosphate(3-) + AMP + butanoyl-CoA ⇌ CoA + ATP + butyrate | intracellular | 6.2.1.2, 6.2.1.30 | A20_0169 or A20_1388 | -
pyruvate:ferredoxin 2-oxidoreductase (CoA-acetylating) | H(+) + CO(2) + reduced ferredoxin + acetyl-CoA(4-) ⇌ CoA + oxidized ferredoxin + pyruvate | intracellular | 1.2.7.-, 1.2.7.1 | A20_0794 or A20_0795 or A20_0796 or A20_0797 or A20_1617 or A20_1788c | -

Genes: A20_0168, A20_0477, A20_1387, A20_0728c, A20_1390, A20_0830, A20_1617, A20_1788c, A20_0794, A20_0795, A20_0796, A20_0797, A20_0072, A20_0169, A20_1388, A20_0576, A20_0577

Subsystem: Butanoate metabolism